AGORA 1.03 Odoribacter splanchnicus 1651/6, DSM 20712: NAD metabolism
Organism: Odoribacter splanchnicus 1651/6, DSM 20712
15 reactions and 13 genes.

1. L-aspartate oxidase, EC 1.4.3.16, 1.4.3.2
   L-aspartate(1-) + H2O + O2 → Hydrogen peroxide + Ammonium + Oxaloacetate  (cytosol)
   Genes: 709991.5.peg.864

2. L-aspartate oxidase, EC 1.5.99
   L-aspartate(1-) + Fumarate → H+ + Iminoaspartate + Succinate  (cytosol)

3. quinolinate synthase, EC 2.5.1.72
   Dihydroxyacetone phosphate + Iminoaspartate → 2 H2O + phosphate + quinolinate(2-)  (cytosol)
   Genes: 709991.5.peg.867

4. Nicotinate-Nucleotide Diphosphorylase (Carboxylating), EC 2.4.2.19
   2 H+ + 5-Phospho-alpha-D-ribose 1-diphosphate + quinolinate(2-) → CO2 + Nicotinate D-ribonucleotide + Diphosphate  (cytosol)
   Genes: 709991.5.peg.865

5. Nicotinate-Nucleotide Adenylyltransferase, EC 2.7.7.1, 2.7.7.18
   ATP + H+ + Nicotinate D-ribonucleotide → Deamino-NAD+ + Diphosphate  (cytosol)
   Genes: 709991.5.peg.2727

6. NAD synthase (nh3), EC 6.3.1.5, 6.3.5.1
   ATP + Deamino-NAD+ + Ammonium → AMP + H+ + NAD+ + Diphosphate  (cytosol)
   Genes: 709991.5.peg.2263

7. NAD Synthase (Glutamine-Hydrolysing), EC 6.3.5.1
   ATP + Deamino-NAD+ + L-glutamine + H2O → AMP + L-glutamate(1-) + H+ + NAD+ + Diphosphate  (cytosol)
   Genes: 709991.5.peg.2263

8. Nicotinate-nucleotide dimethylbenzimidazole phosphoribosyltransferase, EC 2.4.2.21
   5,6-Dimethylbenzimidazole + Nicotinate D-ribonucleotide → N1-(5-Phospho-alpha-D-ribosyl)-5,6-dimethylbenzimidazole + H+ + Nicotinate  (cytosol)
   Genes: 709991.5.peg.2635

9. NAPRTase, EC 2.4.2.11
   H+ + Nicotinate + 5-Phospho-alpha-D-ribose 1-diphosphate → Nicotinate D-ribonucleotide + Diphosphate  (cytosol)
   Genes: 709991.5.peg.1149

10. Nicotinate D-Ribonucleotide Phosphohydrolase, EC 3.1.3.-, 3.1.3.5
   H2O + Nicotinate D-ribonucleotide → Nicotinate D-ribonucleoside + phosphate  (cytosol)
   Genes: 709991.5.peg.1303 or 709991.5.peg.3605 or 709991.5.peg.3516

11. nucleotide phosphatase, EC 2.4.2.1
   H+ + Nicotinate + alpha-D-Ribose 1-phosphate ⇌ Nicotinate D-ribonucleoside + phosphate  (cytosol)
   Genes: 709991.5.peg.2146 or 709991.5.peg.3304

12. L-aspartate oxidase, EC 1.4.3.16
   L-aspartate(1-) + O2 → Hydrogen peroxide + H+ + Iminoaspartate  (cytosol)
   Genes: 709991.5.peg.864

13. NAD Kinase, EC 2.7.1.23
   ATP + NAD+ → ADP + H+ + NADP+  (cytosol)
   Genes: 709991.5.peg.2293

14. NAD kinase (dTTP), EC 2.7.1.23
   dTTP + NAD+ → dTDP + H+ + NADP+  (cytosol)
   Genes: 709991.5.peg.2293

15. Purine-Nucleoside Phosphorylase, EC 2.4.2, 2.4.2.1
   phosphate + N-Ribosylnicotinamide ⇌ H+ + Nicotinamide + alpha-D-Ribose 1-phosphate  (cytosol)
   Genes: 709991.5.peg.2146 or 709991.5.peg.3304